superpathway of pyrimidine deoxyribonucleotides de novo biosynthesis (E. coli) in an organism or community that the file does not name
Subsystem of output_orthofinder_from_IAI1 (PaulineGHG/aucomana), a genome-scale metabolic model of an organism or community that the file does not name. It holds 13 reactions and 10 genes.

1. ribonucleoside-diphosphate reductase 2 (CDPREDUCT-RXN)
   CDP + a reduced thioredoxin → dCDP + an oxidized thioredoxin + H2O  (cytosol)
   Genes: (c3229) or (c2777) or (c3228) or (c2776)

2. multifunctional nucleoside diphosphate kinase and apyrimidinic endonuclease and 3'-phosphodiesterase (DCDPKIN-RXN)
   dCDP + ATP → dCTP + ADP  (cytosol)
   Genes: c3041

3. 2'-deoxycytidine 5'-triphosphate deaminase (DCTP-DEAM-RXN)
   H+ + dCTP + H2O → ammonium + dUTP  (cytosol)
   Genes: c2592

4. deoxyuridinetriphosphatase (DUTP-PYROP-RXN)
   dUTP + H2O → H+ + dUMP + diphosphate  (cytosol)
   Genes: c4464

5. thymidylate synthetase (THYMIDYLATESYN-RXN)
   a 5,10-methylenetetrahydrofolate + dUMP → dTMP + a 7,8-dihydrofolate  (cytosol)
   Genes: c3422

6. thymidylate kinase (DTMPKI-RXN)
   ATP + dTMP → ADP + dTDP  (cytosol)
   Genes: c1370

7. multifunctional nucleoside diphosphate kinase and apyrimidinic endonuclease and 3'-phosphodiesterase (DTDPKIN-RXN)
   dTDP + ATP → dTTP + ADP  (cytosol)
   Genes: c3041

8. ribonucleoside-diphosphate reductase 2 (RIBONUCLEOSIDE-DIP-REDUCTII-RXN)
   CDP + a reduced NrdH glutaredoxin-like protein → dCDP + an oxidized NrdH glutaredoxin-like protein + H2O  (cytosol)
   Genes: (c3229) or (c2777) or (c3228) or (c2776)

9. ribonucleoside-diphosphate reductase 2 (RXN0-722)
   UDP + a reduced NrdH glutaredoxin-like protein → dUDP + an oxidized NrdH glutaredoxin-like protein + H2O  (cytosol)
   Genes: (c3229) or (c2777) or (c3228) or (c2776)

10. multifunctional nucleoside diphosphate kinase and apyrimidinic endonuclease and 3'-phosphodiesterase (DUDPKIN-RXN)
   dUDP + ATP → dUTP + ADP  (cytosol)
   Genes: c3041

11. anaerobic ribonucleoside-triphosphate reductase (RXN0-723)
   formate + CTP + H+ → dCTP + CO2 + H2O  (cytosol)
   Genes: c5337

12. anaerobic ribonucleoside-triphosphate reductase (RXN0-724)
   formate + UTP + H+ → dUTP + CO2 + H2O  (cytosol)
   Genes: c5337

13. ribonucleoside-diphosphate reductase 2 (UDPREDUCT-RXN)
   UDP + a reduced thioredoxin → dUDP + an oxidized thioredoxin + H2O  (cytosol)
   Genes: (c3229) or (c2777) or (c3228) or (c2776)